One subsystem of iRC1080-Chapman3 (JamesOrr270/computational_approaches_to_biology), a genome-scale metabolic model of an organism or community that the file does not name: 4 reactions and 5 genes.

1. malate dehydrogenase, flagellar, EC 1.1.1.299, 1.1.1.37
   H+ + NADH + Oxaloacetate ⇌ L-Malate + NAD+  (flagellum)
   Genes: CRv4_Au5.s12.g2758.t1

2. malate dehydrogenase, chloroplast, EC 1.1.1.299, 1.1.1.37
   H+ + NADH + Oxaloacetate ⇌ L-Malate + NAD+  (chloroplast)
   Genes: CRv4_Au5.s3.g11041.t1 or CRv4_Au5.s9.g15688.t1

3. malate dehydrogenase, mitochondrial, EC 1.1.1.299, 1.1.1.37
   H+ + NADH + Oxaloacetate ⇌ L-Malate + NAD+  (mitochondria)
   Genes: CRv4_Au5.s2.g9718.t1

4. malate dehydrogenase (NAD)
   H+ + NADH + Oxaloacetate ⇌ L-Malate + NAD+  (glyoxysome)
   Genes: CRv4_Au5.s10.g117.t1

Subsystem: TCA cycle;Carbon fixation;CO2 fixation